A KEGG organism pathway
Organism: Brachyspira hampsonii (Prokaryotes > Bacteria > Spirochaetota > Brachyspira) (part 2 of 2)
Projected from a reference pathway through KEGG orthologs, so not all of it need apply to this organism.

Further reactions
  Acyl-carrier protein + Malonyl-CoA <=> Malonyl-[acyl-carrier protein]. Malonyl-CoA + Acyl-carrier protein <=> CoA + Malonyl-[acyl-carrier protein] (R01626, EC 2.3.1.39). Catalysed by [acyl-carrier-protein] S-malonyltransferase: BHAMNSH16_01660.
  Acetaldehyde <=> Acetate. Acetaldehyde + NAD+ + H2O <=> Acetate + NADH + H+ (R00710, EC 1.2.1.3). Catalysed by aldehyde dehydrogenase (NAD+): BHAMNSH16_00475.
  cis-beta-D-Glucosyl-2-hydroxycinnamate <=> cis-2-Hydroxycinnamate. cis-beta-D-Glucosyl-2-hydroxycinnamate + H2O <=> cis-2-Hydroxycinnamate + D-Glucose (R04998, EC 3.2.1.21). Catalysed by beta-glucosidase: BHAMNSH16_02155, BHAMNSH16_12510.
  Malonyl-CoA <=> Dodecanoyl-[acyl-carrier protein]. Malonyl-CoA + Acetyl-CoA <=> Dodecanoyl-[acyl-carrier protein] (R11671). Catalysed by 3-oxoacyl-[acyl-carrier protein] reductase: BHAMNSH16_11605, BHAMNSH16_13595; [acyl-carrier-protein] S-malonyltransferase: BHAMNSH16_01660.
  L-Aspartate <=> Oxaloacetate. L-Aspartate + 2-Oxoglutarate <=> Oxaloacetate + L-Glutamate (R00355, EC 2.6.1.1). Catalysed by aspartate aminotransferase: BHAMNSH16_02695, BHAMNSH16_02700.
  Phosphoenolpyruvate + Glycerone <=> Pyruvate + Glycerone phosphate (R01012, EC 2.7.1.121). Catalysed by phosphoenolpyruvate---glycerone phosphotransferase subunit DhaK: BHAMNSH16_03945.
  Pyruvate <=> Phosphoenolpyruvate. ATP + Pyruvate <=> ADP + Phosphoenolpyruvate (R00200, EC 2.7.1.40). Catalysed by pyruvate kinase: BHAMNSH16_12190.
  Pyruvate <=> Acetyl-CoA. 2 Reduced ferredoxin + Acetyl-CoA + CO2 + 2 H+ <=> 2 Oxidized ferredoxin + Pyruvate + CoA (R01196, EC 1.2.7.1, 1.2.7.11). Catalysed by pyruvate ferredoxin oxidoreductase alpha subunit: BHAMNSH16_08435; pyruvate ferredoxin oxidoreductase gamma subunit: BHAMNSH16_08440; 2-oxoglutarate/2-oxoacid ferredoxin oxidoreductase subunit alpha: BHAMNSH16_08375; 2-oxoglutarate/2-oxoacid ferredoxin oxidoreductase subunit beta: BHAMNSH16_08370.
  Oxaloacetate <=> Phosphoenolpyruvate. GTP + Oxaloacetate <=> GDP + Phosphoenolpyruvate + CO2 (R00431, EC 4.1.1.32). Catalysed by phosphoenolpyruvate carboxykinase (GTP): BHAMNSH16_03540.
  Oxaloacetate <=> Phosphoenolpyruvate. ITP + Oxaloacetate <=> IDP + Phosphoenolpyruvate + CO2 (R00726, EC 4.1.1.32). Catalysed by phosphoenolpyruvate carboxykinase (GTP): BHAMNSH16_03540.
  (S)-4-Hydroxymandelate <=> 4-Hydroxyphenylglyoxylate. (S)-4-Hydroxymandelate + Oxygen <=> 4-Hydroxyphenylglyoxylate + Hydrogen peroxide (R06633, EC 1.1.3.46). Catalysed by 4-hydroxymandelate oxidase: BHAMNSH16_10970.
  L-Tyrosine <=> 3-(4-Hydroxyphenyl)pyruvate. L-Tyrosine + 2-Oxoglutarate <=> 3-(4-Hydroxyphenyl)pyruvate + L-Glutamate (R00734, EC 2.6.1.1, 2.6.1.9). Catalysed by aspartate aminotransferase: BHAMNSH16_02695, BHAMNSH16_02700; histidinol-phosphate aminotransferase: BHAMNSH16_06550, BHAMNSH16_08970.
  Dimethylallyl diphosphate <=> tRNA containing 6-isopentenyladenosine. Dimethylallyl diphosphate + tRNA adenine <=> Diphosphate + tRNA containing 6-isopentenyladenosine (R01122, EC 2.5.1.75). Catalysed by tRNA dimethylallyltransferase: BHAMNSH16_12395.
  2-Oxoglutarate <=> Succinyl-CoA. 2 Reduced ferredoxin + Succinyl-CoA + CO2 + 2 H+ <=> 2 Oxidized ferredoxin + 2-Oxoglutarate + CoA (R01197, EC 1.2.7.11, 1.2.7.3). Catalysed by 2-oxoglutarate/2-oxoacid ferredoxin oxidoreductase subunit alpha: BHAMNSH16_08375; 2-oxoglutarate/2-oxoacid ferredoxin oxidoreductase subunit beta: BHAMNSH16_08370; 2-oxoglutarate ferredoxin oxidoreductase subunit delta: BHAMNSH16_08380; 2-oxoglutarate ferredoxin oxidoreductase subunit gamma: BHAMNSH16_08365.
  L-Glutamate <=> L-Glutamyl 5-phosphate. ATP + L-Glutamate <=> ADP + L-Glutamyl 5-phosphate (R00239, EC 2.7.2.11). Catalysed by glutamate 5-kinase: BHAMNSH16_12315.
  L-Glutamate <=> N-Acetyl-L-glutamate. Acetyl-CoA + L-Glutamate <=> CoA + N-Acetyl-L-glutamate (R00259, EC 2.3.1.1). Catalysed by glutamate N-acetyltransferase / amino-acid N-acetyltransferase: BHAMNSH16_00600, BHAMNSH16_06935.
  N-Acetyl-L-glutamate <=> N-Acetyl-L-glutamate 5-phosphate. ATP + N-Acetyl-L-glutamate <=> ADP + N-Acetyl-L-glutamate 5-phosphate (R02649, EC 2.7.2.8). Catalysed by acetylglutamate kinase: BHAMNSH16_00595.
  3-Phospho-D-glycerate <=> 3-Phospho-D-glyceroyl phosphate. ATP + 3-Phospho-D-glycerate <=> ADP + 3-Phospho-D-glyceroyl phosphate (R01512, EC 2.7.2.3). Catalysed by phosphoglycerate kinase: BHAMNSH16_06920.
  3-Phospho-D-glycerate <=> 3-Phosphonooxypyruvate. 3-Phospho-D-glycerate + NAD+ <=> 3-Phosphonooxypyruvate + NADH + H+ (R01513, EC 1.1.1.95). Catalysed by D-3-phosphoglycerate dehydrogenase / 2-oxoglutarate reductase: BHAMNSH16_00510.
  L-Serine <=> Pyruvate. L-Serine <=> Pyruvate + Ammonia (R00220, EC 4.3.1.17). Catalysed by L-serine dehydratase: BHAMNSH16_04765, BHAMNSH16_04770.
  L-Serine <=> O-Phospho-L-serine. O-Phospho-L-serine + H2O <=> L-Serine + Orthophosphate (R00582, EC 3.1.3.3). Catalysed by phosphoserine phosphatase: BHAMNSH16_00515.
  L-Cystathionine <=> L-Homocysteine. L-Cystathionine + H2O <=> L-Homocysteine + Ammonia + Pyruvate (R01286, EC 4.4.1.13). Catalysed by cysteine-S-conjugate beta-lyase: BHAMNSH16_01670.
  L-Homocysteine <=> L-Methionine. 5-Methyltetrahydrofolate + L-Homocysteine <=> Tetrahydrofolate + L-Methionine (R00946, EC 2.1.1.13). Catalysed by 5-methyltetrahydrofolate--homocysteine methyltransferase: BHAMNSH16_00260, BHAMNSH16_00265.
  2-(2'-Methylthio)ethylmalic acid <=> 3-(2'-Methylthio)ethylmalic acid (R08620, EC 4.2.1.170). Catalysed by 3-isopropylmalate/(R)-2-methylmalate dehydratase large subunit: BHAMNSH16_03275.
  D-Glycerate <=> 2-Phospho-D-glycerate. D-Glycerate + ATP <=> 2-Phospho-D-glycerate + ADP (R08572, EC 2.7.1.165). Catalysed by glycerate 2-kinase: BHAMNSH16_09315.
  2-Phospho-D-glycerate <=> Phosphoenolpyruvate. 2-Phospho-D-glycerate <=> Phosphoenolpyruvate + H2O (R00658, EC 4.2.1.11). Catalysed by enolase 1/2/3: BHAMNSH16_07730.
  2-Phospho-D-glycerate <=> 3-Phospho-D-glycerate (R01518, EC 5.4.2.11). Catalysed by 2,3-bisphosphoglycerate-dependent phosphoglycerate mutase: gpmA (BHAMNSH16_07700).
  Ammonia <=> Carbamoyl phosphate. ATP + Ammonia + HCO3- <=> ADP + Carbamoyl phosphate + H2O (R00150, EC 2.7.2.2). Catalysed by carbamate kinase: BHAMNSH16_01355.
  Ammonia <=> L-Glutamine. L-Glutamine + H2O <=> L-Glutamate + Ammonia (R00256, EC 6.3.5.5). Catalysed by carbamoyl-phosphate synthase large subunit: BHAMNSH16_04145; carbamoyl-phosphate synthase small subunit: BHAMNSH16_04140.
  L-Proline <=> (S)-1-Pyrroline-5-carboxylate. L-Proline + NAD+ <=> (S)-1-Pyrroline-5-carboxylate + NADH + H+ (R01248, EC 1.5.1.2). Catalysed by pyrroline-5-carboxylate reductase: BHAMNSH16_12300.
  L-Proline <=> (S)-1-Pyrroline-5-carboxylate. L-Proline + NADP+ <=> (S)-1-Pyrroline-5-carboxylate + NADPH + H+ (R01251, EC 1.5.1.2). Catalysed by pyrroline-5-carboxylate reductase: BHAMNSH16_12300.
  ATP + Glycerol <=> ADP + sn-Glycerol 3-phosphate (R00847, EC 2.7.1.30). Catalysed by glycerol kinase: BHAMNSH16_08300.
  Links D-Glyceraldehyde and D-Glycerate. D-Glyceraldehyde + NAD+ + H2O <=> D-Glycerate + NADH + H+ (R01752, EC 1.2.1.3). Catalysed by aldehyde dehydrogenase (NAD+): BHAMNSH16_00475.
  Phosphatidate <=> CDP-diacylglycerol. CTP + Phosphatidate <=> Diphosphate + CDP-diacylglycerol (R01799, EC 2.7.7.41). Catalysed by phosphatidate cytidylyltransferase: BHAMNSH16_01610.
  Phosphatidate <=> 1-Acyl-sn-glycerol 3-phosphate. Phosphatidate + CoA <=> 1-Acyl-sn-glycerol 3-phosphate + Acyl-CoA (R02241, EC 2.3.1.51). Catalysed by 1-acyl-sn-glycerol-3-phosphate acyltransferase: BHAMNSH16_02130.
  L-Glutamate 5-semialdehyde <=> L-Glutamyl 5-phosphate. L-Glutamate 5-semialdehyde + Orthophosphate + NADP+ <=> L-Glutamyl 5-phosphate + NADPH + H+ (R03313, EC 1.2.1.41). Catalysed by glutamate-5-semialdehyde dehydrogenase: BHAMNSH16_03400.
  N-Acetyl-L-glutamate 5-semialdehyde <=> N-Acetyl-L-glutamate 5-phosphate. N-Acetyl-L-glutamate 5-semialdehyde + Orthophosphate + NADP+ <=> N-Acetyl-L-glutamate 5-phosphate + NADPH + H+ (R03443, EC 1.2.1.38). Catalysed by N-acetyl-gamma-glutamyl-phosphate reductase: BHAMNSH16_00605.
  sn-Glycerol 3-phosphate <=> Glycerone phosphate. sn-Glycerol 3-phosphate + NAD+ <=> Glycerone phosphate + NADH + H+ (R00842, EC 1.1.1.94). Catalysed by glycerol-3-phosphate dehydrogenase (NAD(P)+): BHAMNSH16_00085.
  sn-Glycerol 3-phosphate <=> Glycerone phosphate. sn-Glycerol 3-phosphate + NADP+ <=> Glycerone phosphate + NADPH + H+ (R00844, EC 1.1.1.94). Catalysed by glycerol-3-phosphate dehydrogenase (NAD(P)+): BHAMNSH16_00085.
  sn-Glycerol 3-phosphate <=> Glycerone phosphate. sn-Glycerol 3-phosphate + FAD <=> Glycerone phosphate + FADH2 (R00848, EC 1.1.5.3). Catalysed by glycerol-3-phosphate dehydrogenase: BHAMNSH16_08305, BHAMNSH16_09295.
  sn-Glycerol 3-phosphate <=> 1-Acyl-sn-glycerol 3-phosphate. Acyl phosphate + sn-Glycerol 3-phosphate <=> 1-Acyl-sn-glycerol 3-phosphate + Orthophosphate (R12241, EC 2.3.1.275). Catalysed by acyl phosphate:glycerol-3-phosphate acyltransferase: BHAMNSH16_06630.
  D-Ribulose 5-phosphate <=> D-Xylulose 5-phosphate (R01529, EC 5.1.3.1). Catalysed by ribulose-phosphate 3-epimerase: BHAMNSH16_12145.
  D-Fructose 6-phosphate <=> D-Fructose 1,6-bisphosphate. ATP + D-Fructose 6-phosphate <=> ADP + D-Fructose 1,6-bisphosphate (R00756, EC 2.7.1.11). Catalysed by 6-phosphofructokinase 1: BHAMNSH16_10640.
  D-Fructose 1,6-bisphosphate <=> Glycerone phosphate + D-Glyceraldehyde 3-phosphate (R01068, EC 4.1.2.13). Catalysed by fructose-bisphosphate aldolase, class II: BHAMNSH16_13040.
  D-Glyceraldehyde 3-phosphate <=> Glycerone phosphate (R01015, EC 5.3.1.1). Catalysed by triosephosphate isomerase (TIM): BHAMNSH16_10245.
  D-Glyceraldehyde 3-phosphate <=> 3-Phospho-D-glyceroyl phosphate. D-Glyceraldehyde 3-phosphate + Orthophosphate + NAD+ <=> 3-Phospho-D-glyceroyl phosphate + NADH + H+ (R01061, EC 1.2.1.12). Catalysed by glyceraldehyde 3-phosphate dehydrogenase (phosphorylating): BHAMNSH16_06915.
  D-Glyceraldehyde 3-phosphate + D-Fructose 6-phosphate <=> D-Erythrose 4-phosphate + D-Xylulose 5-phosphate. D-Fructose 6-phosphate + D-Glyceraldehyde 3-phosphate <=> D-Erythrose 4-phosphate + D-Xylulose 5-phosphate (R01067, EC 2.2.1.1). Catalysed by transketolase: BHAMNSH16_12550, BHAMNSH16_12555.
  D-Glyceraldehyde 3-phosphate + Sedoheptulose 7-phosphate <=> D-Xylulose 5-phosphate + D-Ribose 5-phosphate. Sedoheptulose 7-phosphate + D-Glyceraldehyde 3-phosphate <=> D-Ribose 5-phosphate + D-Xylulose 5-phosphate (R01641, EC 2.2.1.1). Catalysed by transketolase: BHAMNSH16_12550, BHAMNSH16_12555.
  D-Ribose 5-phosphate <=> 5-Phospho-alpha-D-ribose 1-diphosphate. ATP + D-Ribose 5-phosphate <=> AMP + 5-Phospho-alpha-D-ribose 1-diphosphate (R01049, EC 2.7.6.1). Catalysed by ribose-phosphate pyrophosphokinase: BHAMNSH16_10820.
  D-Glyceraldehyde 3-phosphate + Sedoheptulose 7-phosphate <=> D-Erythrose 4-phosphate + D-Fructose 6-phosphate. Sedoheptulose 7-phosphate + D-Glyceraldehyde 3-phosphate <=> D-Erythrose 4-phosphate + D-Fructose 6-phosphate (R08575, EC 2.2.1.2). Catalysed by transaldolase: BHAMNSH16_08260.
  D-Fructose 6-phosphate <=> D-Fructose 1,6-bisphosphate. D-Fructose 1,6-bisphosphate + H2O <=> D-Fructose 6-phosphate + Orthophosphate (R00762, EC 3.1.3.11). Catalysed by fructose-1,6-bisphosphatase III: BHAMNSH16_06755.
  L-2-Aminoadipate <=> 2-Oxoadipate. L-2-Aminoadipate + 2-Oxoglutarate <=> 2-Oxoadipate + L-Glutamate (R01939, EC 2.6.1.39). Catalysed by 2-aminoadipate transaminase: BHAMNSH16_02235.
  Deacetylcephalosporin C <=> Cephalosporin C. Cephalosporin C + H2O <=> Deacetylcephalosporin C + Acetate (R03062, EC 3.1.1.41). Catalysed by cephalosporin-C deacetylase: BHAMNSH16_09050.
  Indole <=> L-Tryptophan. L-Serine + Indole <=> L-Tryptophan + H2O (R00674, EC 4.2.1.20). Catalysed by tryptophan synthase beta chain: BHAMNSH16_02300.
  2,3,4,5-Tetrahydrodipicolinate <=> N-Acetyl-L-2-amino-6-oxopimelate. 2,3,4,5-Tetrahydrodipicolinate + Acetyl-CoA + H2O <=> N-Acetyl-L-2-amino-6-oxopimelate + CoA (R04364, EC 2.3.1.89). Catalysed by tetrahydrodipicolinate N-acetyltransferase: BHAMNSH16_09685.
  L-Arginine <=> Urea + L-Ornithine. L-Arginine + H2O <=> L-Ornithine + Urea (R00551, EC 3.5.3.1). Catalysed by arginase: BHAMNSH16_08315.
  Prephenate <=> 3-(4-Hydroxyphenyl)pyruvate. Prephenate + NAD+ <=> 3-(4-Hydroxyphenyl)pyruvate + CO2 + NADH + H+ (R01728, EC 1.3.1.12). Catalysed by prephenate dehydrogenase: BHAMNSH16_01305.
  (S)-Malate <=> Fumarate. (S)-Malate <=> Fumarate + H2O (R01082, EC 4.2.1.2). Catalysed by fumarate hydratase subunit alpha: BHAMNSH16_06145; fumarate hydratase subunit beta: BHAMNSH16_06140.
  D-Glucose 1-phosphate <=> alpha-D-Glucose 6-phosphate (R00959, EC 5.4.2.2). Catalysed by phosphoglucomutase: BHAMNSH16_04685.
  alpha-D-Glucose 6-phosphate <=> beta-D-Glucose 6-phosphate (R02739, EC 5.3.1.9). Catalysed by glucose-6-phosphate isomerase: BHAMNSH16_03710.
  alpha-D-Glucose 6-phosphate <=> beta-D-Fructose 6-phosphate (R02740, EC 5.3.1.9). Catalysed by glucose-6-phosphate isomerase: BHAMNSH16_03710.
  alpha-D-Glucose 6-phosphate <=> D-Fructose 6-phosphate (R13199, EC 5.3.1.9). Catalysed by glucose-6-phosphate isomerase: BHAMNSH16_03710.
  D-Glucose 1-phosphate <=> D-Glucose 6-phosphate (R08639, EC 5.4.2.2). Catalysed by phosphoglucomutase: BHAMNSH16_04685.
  D-Glucose 6-phosphate <=> D-Glucose. ATP + D-Glucose <=> ADP + D-Glucose 6-phosphate (R00299, EC 2.7.1.2). Catalysed by glucokinase: BHAMNSH16_00840.
  D-Glucose 6-phosphate <=> D-Fructose 6-phosphate (R00771, EC 5.3.1.9). Catalysed by glucose-6-phosphate isomerase: BHAMNSH16_03710.
  1D-myo-Inositol 3-phosphate <=> myo-Inositol. 1D-myo-Inositol 3-phosphate + H2O <=> myo-Inositol + Orthophosphate (R01187, EC 3.1.3.25). Catalysed by myo-inositol-1(or 4)-monophosphatase: BHAMNSH16_01575.
  Starch <=> D-Glucose 1-phosphate. Starch + Orthophosphate <=> Amylose + D-Glucose 1-phosphate (R02111, EC 2.4.1.1). Catalysed by glycogen phosphorylase: BHAMNSH16_04155; 4-alpha-glucanotransferase: BHAMNSH16_03750.
  L-Homoserine <=> O-Succinyl-L-homoserine. Succinyl-CoA + L-Homoserine <=> CoA + O-Succinyl-L-homoserine (R01777, EC 2.3.1.46). Catalysed by homoserine O-acetyltransferase/O-succinyltransferase: BHAMNSH16_05660.
  L-Threonine <=> Glycine. L-Threonine <=> Glycine + Acetaldehyde (R00751, EC 4.1.2.48). Catalysed by threonine aldolase: BHAMNSH16_00055.
  Fe-coproporphyrin III <=> Coproporphyrin III. Fe-coproporphyrin III + 2 H+ <=> Coproporphyrin III + Fe2+ (R11329, EC 4.99.1.9). Catalysed by protoporphyrin/coproporphyrin ferrochelatase: BHAMNSH16_02555.
  Aminofructose 6-phosphate <=> Iminoerythrose 4-phosphate. Aminofructose 6-phosphate + D-Ribose 5-phosphate <=> Iminoerythrose 4-phosphate + Sedoheptulose 7-phosphate (R06590, EC 2.2.1.1). Catalysed by transketolase: BHAMNSH16_12550, BHAMNSH16_12555.
  AMP <=> ADP. ATP + AMP <=> 2 ADP (R00127, EC 2.7.4.3). Catalysed by adenylate kinase: BHAMNSH16_02710.
  IMP <=> 1-(5'-Phosphoribosyl)-5-formamido-4-imidazolecarboxamide. IMP + H2O <=> 1-(5'-Phosphoribosyl)-5-formamido-4-imidazolecarboxamide (R01127, EC 3.5.4.10). Catalysed by phosphoribosylaminoimidazolecarboxamide formyltransferase / IMP cyclohydrolase: BHAMNSH16_10890.
  IMP <=> Xanthosine 5'-phosphate. IMP + NAD+ + H2O <=> Xanthosine 5'-phosphate + NADH + H+ (R01130, EC 1.1.1.205). Catalysed by IMP dehydrogenase: BHAMNSH16_05060.
  Xanthosine 5'-phosphate <=> Xanthine. Xanthosine 5'-phosphate + Diphosphate <=> Xanthine + 5-Phospho-alpha-D-ribose 1-diphosphate (R02142, EC 2.4.2.8). Catalysed by hypoxanthine phosphoribosyltransferase: BHAMNSH16_08105.
  Xanthosine 5'-phosphate <=> Xanthosine. Xanthosine 5'-phosphate + H2O <=> Xanthosine + Orthophosphate (R02719, EC 3.1.3.5). Catalysed by 5'-nucleotidase: BHAMNSH16_01210; 5'-nucleotidase / UDP-sugar diphosphatase: BHAMNSH16_04290, BHAMNSH16_11255, BHAMNSH16_11470.
  Xanthosine <=> Xanthine. Xanthosine + Orthophosphate <=> Xanthine + alpha-D-Ribose 1-phosphate (R02297, EC 2.4.2.1). Catalysed by purine-nucleoside phosphorylase: BHAMNSH16_00915.
  (S)-Lactate <=> Pyruvate. (S)-Lactate + NAD+ <=> Pyruvate + NADH + H+ (R00703, EC 1.1.1.27). Catalysed by L-lactate dehydrogenase: BHAMNSH16_07000.
  Ethanol <=> Acetaldehyde. Ethanol + NADP+ <=> Acetaldehyde + NADPH + H+ (R00746, EC 1.1.1.2). Catalysed by alcohol dehydrogenase (NADP+): BHAMNSH16_04830, BHAMNSH16_06325.
  5-Phosphoribosylamine <=> 5-Phospho-alpha-D-ribose 1-diphosphate. 5-Phosphoribosylamine + Diphosphate + L-Glutamate <=> L-Glutamine + 5-Phospho-alpha-D-ribose 1-diphosphate + H2O (R01072, EC 2.4.2.14). Catalysed by amidophosphoribosyltransferase: BHAMNSH16_03770.
  Butanoyl-CoA <=> Crotonoyl-CoA. Butanoyl-CoA + NAD+ <=> Crotonoyl-CoA + NADH + H+ (R01171, EC 1.3.1.44). Catalysed by enoyl-[acyl-carrier protein] reductase / trans-2-enoyl-CoA reductase (NAD+): BHAMNSH16_08595.
  Butanoyl-CoA <=> Crotonoyl-CoA. Butanoyl-CoA + FAD <=> FADH2 + Crotonoyl-CoA (R01175, EC 1.3.8.1). Catalysed by butyryl-CoA dehydrogenase: BHAMNSH16_08120.
  alpha-D-Glucose <=> beta-D-Glucose (R01602, EC 5.1.3.3). Catalysed by aldose 1-epimerase: BHAMNSH16_01185, BHAMNSH16_04845.
  beta-D-Glucose <=> beta-D-Glucose 6-phosphate. ATP + beta-D-Glucose <=> ADP + beta-D-Glucose 6-phosphate (R01600, EC 2.7.1.2). Catalysed by glucokinase: BHAMNSH16_00840.
  alpha-D-Glucose <=> alpha-D-Glucose 6-phosphate. ATP + alpha-D-Glucose <=> ADP + alpha-D-Glucose 6-phosphate (R01786, EC 2.7.1.2). Catalysed by glucokinase: BHAMNSH16_00840.
  N-Acetylornithine <=> N-Acetyl-L-glutamate 5-semialdehyde. N-Acetylornithine + 2-Oxoglutarate <=> N-Acetyl-L-glutamate 5-semialdehyde + L-Glutamate (R02283, EC 2.6.1.11). Catalysed by acetylornithine/N-succinyldiaminopimelate aminotransferase: BHAMNSH16_00590.
  Bilirubin beta-diglucuronide <=> D-Urobilinogen. Bilirubin beta-diglucuronide + 2 H2O + 3 Reduced acceptor <=> D-Urobilinogen + 2 D-Glucuronate + 3 Acceptor (R04979, EC 3.2.1.31). Catalysed by beta-glucuronidase: BHAMNSH16_04895.
  Prunasin <=> Mandelonitrile. Prunasin + H2O <=> Mandelonitrile + D-Glucose (R02558, EC 3.2.1.21). Catalysed by beta-glucosidase: BHAMNSH16_02155, BHAMNSH16_12510.
  Prunasin <=> Amygdalin. Prunasin + D-Glucose <=> Amygdalin + H2O (R02985, EC 3.2.1.21). Catalysed by beta-glucosidase: BHAMNSH16_02155, BHAMNSH16_12510.
  (S)-3-Hydroxybutanoyl-CoA <=> Crotonoyl-CoA. (S)-3-Hydroxybutanoyl-CoA <=> Crotonoyl-CoA + H2O (R03026, EC 4.2.1.150). Catalysed by short-chain-enoyl-CoA hydratase: BHAMNSH16_12650.
  (S)-2-Methylbutanoyl-CoA <=> 2-Methylbut-2-enoyl-CoA. (S)-2-Methylbutanoyl-CoA + Acceptor <=> 2-Methylbut-2-enoyl-CoA + Reduced acceptor (R03172, EC 1.3.8.1). Catalysed by butyryl-CoA dehydrogenase: BHAMNSH16_08120.
  5-Phosphoribosylamine <=> 5'-Phosphoribosylglycinamide. ATP + 5-Phosphoribosylamine + Glycine <=> ADP + Orthophosphate + 5'-Phosphoribosylglycinamide (R04144, EC 6.3.4.13). Catalysed by phosphoribosylamine---glycine ligase: BHAMNSH16_11165.
  5'-Phosphoribosylglycinamide <=> 5'-Phosphoribosyl-N-formylglycinamide. 10-Formyltetrahydrofolate + 5'-Phosphoribosylglycinamide <=> Tetrahydrofolate + 5'-Phosphoribosyl-N-formylglycinamide (R04325, EC 2.1.2.2). Catalysed by phosphoribosylglycinamide formyltransferase 1: BHAMNSH16_09380.
  5'-Phosphoribosyl-N-formylglycinamide <=> 2-(Formamido)-N1-(5'-phosphoribosyl)acetamidine. ATP + 5'-Phosphoribosyl-N-formylglycinamide + L-Glutamine + H2O <=> ADP + Orthophosphate + 2-(Formamido)-N1-(5'-phosphoribosyl)acetamidine + L-Glutamate (R04463, EC 6.3.5.3). Catalysed by phosphoribosylformylglycinamidine synthase: BHAMNSH16_04000.
  2-(Formamido)-N1-(5'-phosphoribosyl)acetamidine <=> Aminoimidazole ribotide. ATP + 2-(Formamido)-N1-(5'-phosphoribosyl)acetamidine <=> ADP + Orthophosphate + Aminoimidazole ribotide (R04208, EC 6.3.3.1). Catalysed by phosphoribosylformylglycinamidine cyclo-ligase: BHAMNSH16_09375.
  5-Carboxyamino-1-(5-phospho-D-ribosyl)imidazole <=> 1-(5-Phospho-D-ribosyl)-5-amino-4-imidazolecarboxylate (R07405, EC 5.4.99.18). Catalysed by 5-(carboxyamino)imidazole ribonucleotide mutase: BHAMNSH16_03785.
  1-(5-Phospho-D-ribosyl)-5-amino-4-imidazolecarboxylate <=> 1-(5'-Phosphoribosyl)-5-amino-4-(N-succinocarboxamide)-imidazole. ATP + 1-(5-Phospho-D-ribosyl)-5-amino-4-imidazolecarboxylate + L-Aspartate <=> ADP + Orthophosphate + 1-(5'-Phosphoribosyl)-5-amino-4-(N-succinocarboxamide)-imidazole (R04591, EC 6.3.2.6). Catalysed by phosphoribosylaminoimidazole-succinocarboxamide synthase: BHAMNSH16_03780.
  1-(5'-Phosphoribosyl)-5-amino-4-(N-succinocarboxamide)-imidazole <=> 1-(5'-Phosphoribosyl)-5-amino-4-imidazolecarboxamide. 1-(5'-Phosphoribosyl)-5-amino-4-(N-succinocarboxamide)-imidazole <=> Fumarate + 1-(5'-Phosphoribosyl)-5-amino-4-imidazolecarboxamide (R04559, EC 4.3.2.2). Catalysed by adenylosuccinate lyase: BHAMNSH16_00060.
  1-(5'-Phosphoribosyl)-5-amino-4-imidazolecarboxamide <=> 1-(5'-Phosphoribosyl)-5-formamido-4-imidazolecarboxamide. 10-Formyltetrahydrofolate + 1-(5'-Phosphoribosyl)-5-amino-4-imidazolecarboxamide <=> Tetrahydrofolate + 1-(5'-Phosphoribosyl)-5-formamido-4-imidazolecarboxamide (R04560, EC 2.1.2.3). Catalysed by phosphoribosylaminoimidazolecarboxamide formyltransferase / IMP cyclohydrolase: BHAMNSH16_10890.
  N6-Acetyl-LL-2,6-diaminoheptanedioate <=> N-Acetyl-L-2-amino-6-oxopimelate. N6-Acetyl-LL-2,6-diaminoheptanedioate + 2-Oxoglutarate <=> N-Acetyl-L-2-amino-6-oxopimelate + L-Glutamate (R04467, EC 2.6.1.-). Catalysed by aminotransferase: BHAMNSH16_09695.
  Links Sinigrin and Sinigrin-6-phosphate. Sinigrin + Protein N(pi)-phospho-L-histidine <=> Sinigrin-6-phosphate + Protein histidine (R13791, EC 2.7.1.-). Catalysed by beta-glucoside PTS system EIICBA component: BHAMNSH16_07685.
  D-Fructose <=> D-Fructose 6-phosphate. ATP + D-Fructose <=> ADP + D-Fructose 6-phosphate (R00760, EC 2.7.1.4). Catalysed by fructokinase: BHAMNSH16_02035.
  Sucrose <=> D-Fructose. Sucrose + H2O <=> D-Fructose + D-Glucose (R00801, EC 3.2.1.26). Catalysed by beta-fructofuranosidase: BHAMNSH16_05680, BHAMNSH16_12465.
  Sinigrin-6-phosphate + H2O <=> Allyl isothiocyanate + Sulfate + D-Glucose 6-phosphate (R13792, EC 3.2.1.86). Catalysed by 6-phospho-beta-glucosidase: BHAMNSH16_07690.

Other genes on the map
  BHAMNSH16_10555: pyruvate, phosphate dikinase [K01006; EC 2.7.9.1]
  BHAMNSH16_06595: phosphate acyltransferase [K03621; EC 2.3.1.274]

The pathway described above: Biosynthesis of secondary metabolites - Brachyspira hampsonii
KEGG pathway bhp01110

Modules complete in this genome
  Cysteine biosynthesis, serine => cysteine (M00021)
  Histidine biosynthesis, PRPP => histidine (M00026)
  Threonine biosynthesis, aspartate => homoserine => threonine (M00018)
  Leucine biosynthesis, 2-oxoisovalerate => 2-oxoisocaproate (M00432)
